One subsystem of Methylobacterium_sp__Leaf92_SEED_model (roschlec/phdproject), a genome-scale metabolic model of Methylobacterium sp. Leaf92: 6 reactions and 3 genes.
The model file names no subsystems; reactions are grouped by the subsystem or pathway that their identifiers have in BiGG, VMH, KEGG or MetaCyc, so a group may be only a fragment of its pathway.

1. chenodeoxycholoyltaurine amidohydrolase, EC 3.5.1.24, 3.5.1.74
   H2O + Taurochenodeoxycholate <-> Taurine + Chenodiol  (cytosol_0)
   Genes: fig|1736248.4.peg.133 or fig|1736248.4.peg.2385

2. Taurocholate amidohydrolase, EC 3.5.1.24
   H2O + Taurocholate <-> Taurine + Cholate  (cytosol_0)
   Genes: fig|1736248.4.peg.2385 or fig|1736248.4.peg.133

3. Glycocholate amidohydrolase, EC 3.5.1.24
   H2O + Glycocholate <-> Glycine + Cholate  (cytosol_0)
   Genes: fig|1736248.4.peg.2385 or fig|1736248.4.peg.133

4. Glycochenodeoxycholate amidohydrolase, EC 3.5.1.24
   H2O + Glycochenodeoxycholate <-> Glycine + Chenodiol  (cytosol_0)
   Genes: fig|1736248.4.peg.2385 or fig|1736248.4.peg.133

5. 3alpha 7alpha 12alpha 24 tetrahydroxy 5beta cholestanoyl CoA NAD oxidoreductase, EC 1.1.1.35
   NAD + 3alpha,7alpha,12alpha,24-Tetrahydroxy-5beta-cholestanoyl-CoA <-> NADH + H+ + 3alpha,7alpha,12alpha-Trihydroxy-5beta-24-oxocholestanoyl-CoA  (cytosol_0)
   Genes: fig|1736248.4.peg.498

6. 3alpha 7alpha 24 trihydroxy 5beta cholestanoyl CoA NAD oxidoreductase, EC 1.1.1.35
   NAD + 3alpha,7alpha,24-Trihydroxy-5beta-cholestanoyl-CoA <-> NADH + H+ + 3alpha,7alpha-Dihydroxy-5beta-24-oxocholestanoyl-CoA  (cytosol_0)
   Genes: fig|1736248.4.peg.498

Subsystem: Primary bile acid biosynthesis